# Galactose metabolism - Herbaspirillum sp. DW155
KEGG pathway hew00052
Organism: Herbaspirillum sp. DW155 (Prokaryotes > Bacteria > Betaproteobacteria > Herbaspirillum)
Derived from the reference map by orthology, which does not show that the pathway is active here.
Class: Metabolism > Carbohydrate metabolism

[Galactonate degradation, De Ley-Doudoroff pathway, galactonate => glycerate-3P (module M00552, complete in this genome)]
Step 1: D-Galactonate => 2-Dehydro-3-deoxy-D-galactonate. D-Galactonate <=> 2-Dehydro-3-deoxy-D-galactonate + H2O (R03033, EC 4.2.1.6). Catalysed by galactonate dehydratase: dgoD (HBDW_08360).
Step 2: 2-Dehydro-3-deoxy-D-galactonate => 2-Dehydro-3-deoxy-6-phospho-D-galactonate. ATP + 2-Dehydro-3-deoxy-D-galactonate <=> ADP + 2-Dehydro-3-deoxy-6-phospho-D-galactonate (R03387, EC 2.7.1.58). Catalysed by 2-dehydro-3-deoxygalactonokinase: HBDW_08380.
Step 3: 2-Dehydro-3-deoxy-6-phospho-D-galactonate => D-Glyceraldehyde 3-phosphate. 2-Dehydro-3-deoxy-6-phospho-D-galactonate <=> Pyruvate + D-Glyceraldehyde 3-phosphate (R01064, EC 4.1.2.21). Catalysed by 2-dehydro-3-deoxyphosphogalactonate aldolase: HBDW_08370.
Step 4: D-Glyceraldehyde 3-phosphate => 3-Phospho-D-glyceroyl phosphate. D-Glyceraldehyde 3-phosphate + Orthophosphate + NAD+ <=> 3-Phospho-D-glyceroyl phosphate + NADH + H+ (R01061, EC 1.2.1.12). Catalysed by glyceraldehyde 3-phosphate dehydrogenase (phosphorylating): gap (HBDW_13170).
Step 5: 3-Phospho-D-glyceroyl phosphate => 3-Phospho-D-glycerate. ATP + 3-Phospho-D-glycerate <=> ADP + 3-Phospho-D-glyceroyl phosphate (R01512, EC 2.7.2.3). Catalysed by phosphoglycerate kinase: HBDW_06520.

[Galactose degradation, Leloir pathway, galactose => alpha-D-glucose-1P (module M00632, partly present)]
Step 1: D-Galactose <=> alpha-D-Galactose (R10619, EC 5.1.3.3). Catalysed by aldose 1-epimerase: HBDW_08390, HBDW_46410.
Step 2: alpha-D-Galactose => alpha-D-Galactose 1-phosphate. Reaction R01092. No gene is listed for this step.
Step 3: alpha-D-Galactose 1-phosphate + UDP-glucose <=> UDP-alpha-D-galactose + D-Glucose 1-phosphate. Reaction R00955. No gene is listed for this step.
Step 4: UDP-alpha-D-galactose <=> UDP-glucose. UDP-glucose <=> UDP-alpha-D-galactose (R00291, EC 5.1.3.2). Catalysed by UDP-glucose 4-epimerase: galE (HBDW_45150).

[Further reactions]
- Galactitol => D-Tagatose. Galactitol + NAD+ <=> D-Tagatose + NADH + H+ (R02928, EC 1.1.1.16). Catalysed by galactitol 2-dehydrogenase / sorbitol dehydrogenase: HBDW_22250.
- D-Galactose => D-Galactono-1,4-lactone. D-Galactose + NAD+ <=> D-Galactono-1,4-lactone + NADH + H+ (R01094, EC 1.1.1.48). Catalysed by D-galactose 1-dehydrogenase: HBDW_28850.
- D-Galactose => D-Galactono-1,4-lactone. D-Galactose + NADP+ <=> D-Galactono-1,4-lactone + NADPH + H+ (R01097, EC 1.1.1.48). Catalysed by D-galactose 1-dehydrogenase: HBDW_28850.
- alpha-D-Glucose <=> alpha-D-Glucose 6-phosphate. ATP + alpha-D-Glucose <=> ADP + alpha-D-Glucose 6-phosphate (R01786, EC 2.7.1.2). Catalysed by glucokinase: HBDW_36890.
- Galactan => D-Galactose. Galactan + H2O <=> D-Galactose + Galactan (R01105, EC 3.2.1.23). Catalysed by beta-galactosidase: HBDW_02350.
- Sucrose => D-Glucose + D-Fructose. Sucrose + H2O <=> D-Fructose + D-Glucose (R00801, EC 3.2.1.20). Catalysed by alpha-glucosidase: HBDW_47260.
- D-Glucose 1-phosphate <=> UDP-glucose. UTP + D-Glucose 1-phosphate <=> Diphosphate + UDP-glucose (R00289, EC 2.7.7.9). Catalysed by UTP--glucose-1-phosphate uridylyltransferase: galU (HBDW_21030), galU (HBDW_28480).
- D-Glucose 1-phosphate <=> alpha-D-Glucose 6-phosphate (R00959, EC 5.4.2.2). Catalysed by phosphoglucomutase: pgm (HBDW_28450); phosphomannomutase / phosphoglucomutase: HBDW_04550.

[Modules complete in this genome]
- Galactonate degradation, De Ley-Doudoroff pathway, galactonate => glycerate-3P (M00552)
